Phenylpropanoid biosynthesis in Klebsiella pneumoniae UHKPC04
Subsystem of AGORA2 Klebsiella pneumoniae UHKPC04, a genome-scale metabolic model of Klebsiella pneumoniae UHKPC04, version 2.01. It holds 4 reactions and 2 genes.
Reactions are grouped by the subsystem they have in other AGORA2 strains.

1. Coniferyl aldehyde:NADP oxidoreductase (CALDHOR)
   Coniferaldehyde + H2O + NADP+ ⇌ Ferulate + 2 H+ + NADPH  (cytoplasm)
   Genes: HK33_RS23030 or WP_002910404.1

2. Coniferyl aldehyde:NAD oxidoreductase (CALDOR)
   Coniferaldehyde + H2O + NAD+ ⇌ Ferulate + 2 H+ + NADH  (cytoplasm)
   Genes: WP_002910404.1 or HK33_RS23030

3. sinapoyl aldehyde:NADP oxidoreductase (SALDOR)
   H2O + NADP+ + Sinapaldehyde ⇌ 2 H+ + NADPH + Sinapate  (cytoplasm)
   Genes: HK33_RS23030 or WP_002910404.1

4. sinapoyl aldehyde:NAD oxidoreductase (SPLALDOR)
   H2O + NAD+ + Sinapaldehyde ⇌ 2 H+ + NADH + Sinapate  (cytoplasm)
   Genes: WP_002910404.1 or HK33_RS23030

Genes: HK33_RS23030, WP_002910404.1